Cysteine and methionine metabolism in an organism or community that the file does not name
Subsystem of The Consensus Genome-Scale Metabolic Model of Yeast (ModelSEED/ModelSEEDDatabase), a genome-scale metabolic model of an organism or community that the file does not name. It holds 50 reactions and 39 genes.

reaction | equation | compartment | EC | gene rule | PMID
r_0013: 2,3-diketo-5-methylthio-1-phosphopentane degradation reaction | 5-(methylsulfanyl)-2,3-dioxopentyl phosphate + 3 H2O → 4-methylthio-2-oxobutanoate + formate + 6 H+ + phosphate | cytoplasm | 1.13.11.54, 3.1.3.77 | COBRAProtein242 and COBRAProtein669 | 14506228
r_0029: 2-oxo-4-methyl-3-carboxypentanoate decarboxylation | (2S)-2-isopropyl-3-oxosuccinate + H+ → 4-methyl-2-oxopentanoate + CO2 | cytoplasm | 2.6.1.42 | COBRAProtein513 | -
r_0699: leucine transaminase | 2-oxoglutarate + L-leucine ⇌ 4-methyl-2-oxopentanoate + L-glutamate | cytoplasm | 2.6.1.42 | COBRAProtein513 | 9748245
r_0018: 2-aminoadipate transaminase | 2-oxoadipic acid + L-glutamate ⇌ 2-oxoglutarate + L-2-aminoadipate | cytoplasm | 2.6.1.39, 2.6.1.57, 2.6.1.7 | COBRAProtein281 or COBRAProtein326 or COBRAProtein464 | 10714900, 19342587
r_0216: aspartate transaminase | 2-oxoglutarate + L-aspartate ⇌ L-glutamate + oxaloacetate | cytoplasm | 2.6.1.1 | COBRAProtein586 | 1859361
r_0460: gamma-glutamylcysteine synthetase | ATP + L-cysteine + L-glutamate → ADP + H+ + L-gamma-glutamyl-L-cysteine + phosphate | cytoplasm | 6.3.2.2 | COBRAProtein471 | -
r_0485: glutathione synthetase | ATP + L-gamma-glutamyl-L-cysteine + L-glycine → ADP + glutathione + H+ + phosphate | cytoplasm | 6.3.2.3 | COBRAProtein766 | -
r_0663: isoleucine transaminase | 2-oxoglutarate + L-isoleucine ⇌ (S)-3-methyl-2-oxopentanoate + L-glutamate | cytoplasm | 2.6.1.42 | COBRAProtein513 | 8798704
r_0851: phenylalanine transaminase | 2-oxoglutarate + L-phenylalanine ⇌ keto-phenylpyruvate + L-glutamate | cytoplasm | 2.6.1.39, 2.6.1.57 | COBRAProtein326 | 9491082, 9491083
r_1063: tyrosine transaminase | 3-(4-hydroxyphenyl)pyruvate + L-glutamate ⇌ 2-oxoglutarate + L-tyrosine | cytoplasm | 2.6.1.39, 2.6.1.57 | COBRAProtein326 | 9491082, 9491083
r_0681: L-erythro-4-hydroxyglutamate:2-oxoglutarate aminotransferase | 2-oxoglutarate + erythro-4-hydroxy-L-glutamic acid → 4-hydroxy-2-oxoglutarate + L-glutamate | cytoplasm | 2.6.1.1 | COBRAProtein586 | -
r_1087: valine transaminase | 2-oxoglutarate + L-valine ⇌ 3-methyl-2-oxobutanoate + L-glutamate | cytoplasm | 2.6.1.42 | COBRAProtein513 | 9748245
r_1056: tryptophan transaminase | 2-oxoglutarate + L-tryptophan → indole-3-pyruvate + L-glutamate | cytoplasm | 2.6.1.39, 2.6.1.57 | COBRAProtein326 | 9491082, 9491083
r_0714: malate dehydrogenase, cytoplasmic | (S)-malate + NAD ⇌ H+ + NADH + oxaloacetate | cytoplasm | 1.1.1.37 | COBRAProtein780 | 11914276
r_0030: 2-oxo-4-methyl-3-carboxypentanoate decarboxylation | (2S)-2-isopropyl-3-oxosuccinate + H+ → 4-methyl-2-oxopentanoate + CO2 | mitochondrion | 2.6.1.42 | COBRAProtein427 | -
r_0700: leucine transaminase | 2-oxoglutarate + L-leucine ⇌ 4-methyl-2-oxopentanoate + L-glutamate | mitochondrion | 2.6.1.42 | COBRAProtein427 | 8798704
r_0217: aspartate transaminase | L-glutamate + oxaloacetate → 2-oxoglutarate + L-aspartate | mitochondrion | 2.6.1.1 | COBRAProtein536 | 1482685
r_0664: isoleucine transaminase | 2-oxoglutarate + L-isoleucine ⇌ (S)-3-methyl-2-oxopentanoate + L-glutamate | mitochondrion | 2.6.1.42 | COBRAProtein427 | 8798704
r_1088: valine transaminase, mitochondiral | 2-oxoglutarate + L-valine ⇌ 3-methyl-2-oxobutanoate + L-glutamate | mitochondrion | 2.6.1.42 | COBRAProtein427 | 9748245
r_0682: L-erythro-4-hydroxyglutamate:2-oxoglutarate aminotransferase | 2-oxoglutarate + erythro-4-hydroxy-L-glutamic acid → 4-hydroxy-2-oxoglutarate + L-glutamate | mitochondrion | 2.6.1.1 | COBRAProtein536 | -
r_0215: aspartate kinase | ATP + L-aspartate → 4-phospho-L-aspartate + ADP | cytoplasm | 2.7.2.4 | COBRAProtein263 | 9315655
r_0219: aspartate-semialdehyde dehydrogenase | 4-phospho-L-aspartate + H+ + NADPH → L-aspartate 4-semialdehyde + NADP(+) + phosphate | cytoplasm | 1.2.1.11 | COBRAProtein177 | 2570346
r_0546: homoserine dehydrogenase (NADH) | H+ + L-aspartate 4-semialdehyde + NADH → L-homoserine + NAD | cytoplasm | 1.1.1.3 | COBRAProtein511 | 8500624, 11341914
r_0549: homoserine O-trans-acetylase | acetyl-CoA + L-homoserine → CoA + O-acetyl-L-homoserine | cytoplasm | 2.3.1.31 | COBRAProtein742 | 16232856
r_0311: cystathionine gamma-synthase | L-cysteine + O-acetyl-L-homoserine → acetate + H+ + L-cystathionine | cytoplasm | 2.5.1.48 | COBRAProtein508 | 10821189
r_0308: cystathionine b-lyase | H2O + L-cystathionine → ammonium + L-homocysteine + pyruvate | cytoplasm | 4.4.1.8 | COBRAProtein923 or COBRAProtein322 | 10922376
r_0085: 5-methyltetrahydropteroyltriglutamate-homocysteine S-methyltransferase | 5-methyltetrahydropteroyltri-L-glutamic acid + L-homocysteine → L-methionine + tetrahydropteroyltri-L-glutamic acid | cytoplasm | 2.1.1.14 | COBRAProtein278 | 3542720
r_0726: methionine adenosyltransferase | ATP + H2O + L-methionine → diphosphate + phosphate + S-adenosyl-L-methionine | cytoplasm | 2.5.1.6 | COBRAProtein228 or COBRAProtein612 | 194884
r_0145: adenosylmethionine decarboxylase | H+ + S-adenosyl-L-methionine → CO2 + S-adenosylmethioninamine | cytoplasm | 4.1.1.50 | COBRAProtein767 | 3087344
r_1001: spermidine synthase | putrescine + S-adenosylmethioninamine → 5'-S-methyl-5'-thioadenosine + H+ + spermidine | cytoplasm | 2.5.1.16 | COBRAProtein893 | -
r_0075: 5'-methylthioadenosine phosphorylase | 5'-S-methyl-5'-thioadenosine + phosphate → adenine + S-methyl-5-thio-alpha-D-ribose 1-phosphate | cytoplasm | 2.4.2.28 | COBRAProtein584 | 14506228
r_1002: spermine synthase | S-adenosylmethioninamine + spermidine → 5'-S-methyl-5'-thioadenosine + H+ + spermine | cytoplasm | 2.5.1.22 | COBRAProtein604 | -
r_0544: homocysteine S-methyltransferase | L-homocysteine + S-adenosyl-L-methionine → H+ + L-methionine + S-adenosyl-L-homocysteine | cytoplasm | 2.1.1.10 | COBRAProtein582 or COBRAProtein879 | 11013242
r_0144: adenosylhomocysteinase | H2O + S-adenosyl-L-homocysteine → adenosine + L-homocysteine | cytoplasm | 3.3.1.1 | COBRAProtein262 | 15556636
r_0309: cystathionine beta-synthase | L-homocysteine + L-serine → H2O + L-cystathionine | cytoplasm | 4.2.1.22 | COBRAProtein353 | 10766767
r_0310: cystathionine g-lyase | H2O + L-cystathionine → 2-oxobutanoate + ammonium + L-cysteine | cytoplasm | 4.4.1.1 | COBRAProtein8 | 1577698
r_0815: O-succinylhomoserine lyase (L-cysteine) | L-cysteine + O-succinyl-L-homoserine ⇌ H+ + L-cystathionine + succinate | cytoplasm | 4.4.1.1 | COBRAProtein932 or COBRAProtein933 or COBRAProtein8 | 8511969
r_0727: methionine synthase | 5-methyltetrahydrofolate + L-homocysteine → H+ + L-methionine + THF | cytoplasm | 2.1.1.14 | COBRAProtein278 | 16083849
r_0812: O-acetylhomoserine (thiol)-lyase | methanethiol + O-acetyl-L-homoserine → acetate + H+ + L-methionine | cytoplasm | 2.5.1.47, 2.5.1.49 | COBRAProtein627 | 15042590
r_0813: O-acetylhomoserine (thiol)-lyase | hydrogen sulfide + O-acetyl-L-homoserine → acetate + H+ + L-homocysteine | cytoplasm | 2.5.1.47, 2.5.1.49 | COBRAProtein627 | 15042590
r_0547: homoserine dehydrogenase (NADP) | H+ + L-aspartate 4-semialdehyde + NADPH → L-homoserine + NADP(+) | cytoplasm | 1.1.1.3 | COBRAProtein511 | 8500624
r_0312: cysteine synthase | hydrogen sulfide + O-acetyl-L-serine → acetate + H+ + L-cysteine | cytoplasm | 2.5.1.47, 2.5.1.49 | COBRAProtein627 | 21623372, 7765825
r_0689: L-serine deaminase | L-serine → ammonium + pyruvate | cytoplasm | 4.3.1.17, 4.3.1.19 | COBRAProtein107 | 2194168
r_0692: L-threonine deaminase | L-threonine → 2-oxobutanoate + ammonium | cytoplasm | 4.3.1.17, 4.3.1.19 | COBRAProtein107 | 1628804
r_0713: malate dehydrogenase | (S)-malate + NAD ⇌ H+ + NADH + oxaloacetate | mitochondrion | 1.1.1.37 | COBRAProtein532 | 9175438
r_0715: malate dehydrogenase, peroxisomal | (S)-malate + NAD ⇌ H+ + NADH + oxaloacetate | peroxisome | 1.1.1.37 | COBRAProtein133 | 9175438
r_0218: aspartate transaminase | 2-oxoglutarate + L-aspartate ⇌ L-glutamate + oxaloacetate | peroxisome | 2.6.1.1 | COBRAProtein586 | 9288922
r_1065: tyrosine transaminase | 3-(4-hydroxyphenyl)pyruvate + L-glutamate → 2-oxoglutarate + L-tyrosine | peroxisome | 2.6.1.1 | COBRAProtein586 | -
r_0683: L-erythro-4-hydroxyglutamate:2-oxoglutarate aminotransferase | 2-oxoglutarate + erythro-4-hydroxy-L-glutamic acid → 4-hydroxy-2-oxoglutarate + L-glutamate | peroxisome | 2.6.1.1 | COBRAProtein586 | -
r_0943: purine-nucleoside phosphorylase | nicotinamide ribose + phosphate → alpha-D-ribose 1-phosphate(2-) + H+ + nicotinamide | cytoplasm | 2.4.2.1, 2.4.2.28, 3.2.2.3 | COBRAProtein217 and COBRAProtein584 and COBRAProtein615 | 17482543